mitoMAP (repaired Mouse-GEM GPR patch) (james-os/Metabolic-pipeline): Lysine degradation (L-pipecolate pathway)
Organism: Mus musculus
9 reactions and 7 genes.

reaction | equation | compartment | EC | gene rule | PMID
LYSOXc_mitoMap: LYSOXc mitoMap L-Lysine + Oxygen + H2O --> 6-Amino-2-oxohexanoate + Ammonia + Hydrogen peroxide | H2O + L-Lysine + Oxygen → 6-Amino-2-oxohexanoate + Hydrogen peroxide + Ammonia | cytosol | - | unknown gene | -
PPD2CSPc_mitoMap: PPD2CSPc mitoMap 6-Amino-2-oxohexanoate --> delta1-Piperideine-2-carboxylate + H2O | 6-Amino-2-oxohexanoate ⇌ delta1-Piperideine-2-carboxylate + H2O | cytosol | - | Non-Enzymatic | -
1PPDCRc_mitoMap: 1PPDCRc mitoMap delta1-Piperideine-2-carboxylate + NADH + H+ --> L-Pipecolate + NAD+ | delta1-Piperideine-2-carboxylate + H + NADH → L-Pipecolate + NAD | cytosol | - | unknown gene | -
LPCOXc_mitoMap: LPCOXc mitoMap L-Pipecolate + Oxygen --> (S)-2,3,4,5-Tetrahydropyridine-2-carboxylate + Hydrogen peroxide | L-Pipecolate + Oxygen → Hydrogen peroxide + H + (S)-2,3,4,5-Tetrahydropyridine-2-carboxylate | cytosol | - | Pipox or ENSG00000179761 | -
RE1254C: RE1254C (S)-2,3,4,5-Tetrahydropyridine-2-carboxylate + H2O --> L-2-Aminoadipate 6-semialdehyde | H2O + H + (S)-2,3,4,5-Tetrahydropyridine-2-carboxylate ⇌ L-2-Aminoadipate 6-semialdehyde | cytosol | - | unknown gene | -
r0594: r0594 L-2-Aminoadipate6-semialdehyde+NAD++H2O-->L-2-Aminoadipate+NADH+H+ | L-2-Aminoadipate 6-semialdehyde + H2O + NAD → L-2-Aminoadipate + 2 H + NADH | cytosol | - | Aldh7a1 or ENSG00000164904 | -
2AMADPTmB_mitoMap: 2AMADPTmB mitoMap Oxodicarboxylate carrier (ODC) - L-aminoadipate (in) for oxoglutarate (out) | L-2-Aminoadipate [cytosol] + 0.82 Proton Motive Force [cytosol] + 2-Oxoglutarate [mitochondrion] → L-2-Aminoadipate [mitochondrion] + 0.82 Proton Motive Force [mitochondrion] + 2-Oxoglutarate [cytosol] | several | - | Slc25a21 or ENSG00000183032 | -
2AMADPTmC_mitoMap: 2AMADPTmC mitoMap Oxodicarboxylate carrier (ODC) reverse - L-aminoadipate (out) for oxoglutarate (in) | L-2-Aminoadipate [mitochondrion] + 0.18 Proton Motive Force [cytosol] + 2-Oxoglutarate [cytosol] + H [cytosol] → L-2-Aminoadipate [cytosol] + 0.18 Proton Motive Force [mitochondrion] + 2-Oxoglutarate [mitochondrion] + H [mitochondrion] | several | - | Slc25a21 or ENSG00000183032 | -
1PPDCRc_NADPH_mitoMap: 1PPDCRc NADPH mitoMap delta1-Piperideine-2-carboxylate + NADPH + H+ --> L-Pipecolate + NADP+ | delta1-Piperideine-2-carboxylate + H + NADPH → L-Pipecolate + NADP | cytosol | - | unknown gene | -

Genes: Non-Enzymatic, Pipox, ENSG00000179761, Aldh7a1, ENSG00000164904, Slc25a21, ENSG00000183032